Path2Models BMID000000141029: Glycerophospholipid metabolism
Organism: Burkholderia pseudomallei (strain 1710b)
29 reactions and 56 genes.
The model assigns no subsystems; reactions are grouped by the KEGG pathway of their KEGG reaction, so a group may be only a fragment of its pathway. Arrows are two-way because the pipeline did not curate directions.

reaction | equation | compartment | EC | gene rule | PMID
CDP-diacylglycerol:L-serine 3-phosphatidyltransferase | H(+) + CMP + 3-sn-phosphatidyl-L-serine <-> a CDP-diacylglycerol + L-serine | intracellular | 2.7.8.8 | BURPS1710b_1423 or MetaCyc_GBYB_1423_MONOMER | -
CTP:phosphatidate cytidyltransferase | H(+) + diphosphate(3-) + a CDP-diacylglycerol <-> H(+) + a 1,2-diacylglycerol-3-phosphate + CTP(3-) | intracellular | 2.7.7.41 | BURPS1710b_2578 or MetaCyc_GBYB_2578_MONOMER | -
acyl-CoA:1-acyl-sn-glycerol-3-phosphate 2-O-acyltransferase | a 1,2-diacylglycerol-3-phosphate + CoA <-> 1-acyl-sn-glycerol 3-phosphate + acyl-CoA | intracellular | 2.3.1.51 | BURPS1710b_0878 or BURPS1710b_3165 or MetaCyc_GBYB_879_MONOMER or MetaCyc_GBYB_1865_MONOMER or MetaCyc_GBYB_3165_MONOMER | -
acyl-CoA:sn-glycerol-3-phosphate 1-O-acyltransferase | CoA + 1-acyl-sn-glycerol 3-phosphate <-> acyl-CoA + sn-glycerol 3-phosphate(2-) | intracellular | 2.3.1.15 | BURPS1710b_1070 or BURPS1710b_2908 or MetaCyc_GBYB_1070_MONOMER or MetaCyc_GBYB_2908_MONOMER | -
Phosphatidylglycerol cholinephosphohydrolase | H2O + sn-glycerol 3-phosphate(2-) <-> H(+) + 1,2-diacyl-sn-glycerol + sn-glycerol 3-phosphate(2-) | intracellular | 3.1.4.3 | BURPS1710b_0549 or BURPS1710b_1804 or BURPS1710b_1966 or BURPS1710b_2865 or BURPS1710b_A0331 or BURPS1710b_A1577 or BURPS1710b_A2344 | -
ATP:1,2-diacylglycerol 3-phosphotransferase | H(+) + a 1,2-diacylglycerol-3-phosphate + ADP <-> ATP + 1,2-diacyl-sn-glycerol | intracellular | 2.7.1.107 | BURPS1710b_1411 or MetaCyc_GBYB_1411_MONOMER | -
Phosphatidylcholine cholinephosphohydrolase | H(+) + choline phosphate + 1,2-diacyl-sn-glycerol <-> a 1,2-diacyl-sn-glycero-3-phosphocholine + H2O | intracellular | 3.1.4.3 | BURPS1710b_0549 or BURPS1710b_1804 or BURPS1710b_1966 or BURPS1710b_2865 or BURPS1710b_A0331 or BURPS1710b_A1577 or BURPS1710b_A2344 or MetaCyc_GBYB_4129_MONOMER or MetaCyc_GBYB_5375_MONOMER or MetaCyc_GBYB_549_MONOMER or MetaCyc_GBYB_1966_MONOMER or MetaCyc_GBYB_2865_MONOMER | -
Phosphatidylcholine 1-acylhydrolase | H(+) + 2-acylglycerophosphocholine + fatty acid anion <-> H(+) + a 1,2-diacyl-sn-glycero-3-phosphocholine + H2O | intracellular | 3.1.1.32 | - | -
Phosphatidylcholine 2-acylhydrolase | H(+) + fatty acid anion + 1-acylglycerophosphocholine <-> H(+) + a 1,2-diacyl-sn-glycero-3-phosphocholine + H2O | intracellular | 3.1.1.4 | MetaCyc_GBYB_1675_MONOMER or MetaCyc_GBYB_4513_MONOMER | -
Phosphatidylcholine phosphatidohydrolase | H(+) + a 1,2-diacylglycerol-3-phosphate + choline <-> a 1,2-diacyl-sn-glycero-3-phosphocholine + H2O | intracellular | 3.1.4.4 | MetaCyc_GBYB_4301_MONOMER or MetaCyc_GBYB_4776_MONOMER | -
Phosphatidylethanolamine ethanolaminephosphohydrolase | H2O + sn-glycero-3-phosphoethanolamine zwitterion <-> phosphoethanolamine + 1,2-diacyl-sn-glycerol | intracellular | 3.1.4.3 | BURPS1710b_0549 or BURPS1710b_1804 or BURPS1710b_1966 or BURPS1710b_2865 or BURPS1710b_A0331 or BURPS1710b_A1577 or BURPS1710b_A2344 | -
1,2-diacyl-sn-glycerol 3-phosphate phosphohydrolase | 1,2-diacyl-sn-glycerol + phosphate <-> a 1,2-diacylglycerol-3-phosphate + H2O | intracellular | 3.1.3.4, 3.1.3.81 | BURPS1710b_1411 | -
CTP:1,2-diacyl-sn-glycerol 3-phosphotransferase | H(+) + a 1,2-diacylglycerol-3-phosphate + CDP <-> 1,2-diacyl-sn-glycerol + CTP(3-) | intracellular | 2.7.1.174 | BURPS1710b_1411 | -
S-Adenosyl-L-methionine:ethanolamine-phosphate N-methyltransferase | H(+) + N-methylethanolaminium phosphate(1-) + S-adenosyl-L-homocysteine <-> S-adenosyl-L-methionine + phosphoethanolamine | intracellular | 2.1.1.103 | BURPS1710b_A0069 or MetaCyc_GBYB_3867_MONOMER | -
S-Adenosyl-L-methionine:methylethanolamine phosphate N-methyltransferase | H(+) + S-adenosyl-L-homocysteine + N,N-dimethylethanolamine phosphate(1-) <-> N-methylethanolaminium phosphate(1-) + S-adenosyl-L-methionine | intracellular | 2.1.1.103 | BURPS1710b_A0069 or MetaCyc_GBYB_3867_MONOMER | -
S-Adenosyl-L-methionine:phosphodimethylethanolamine N-methyltransferase | H(+) + S-adenosyl-L-homocysteine + choline phosphate <-> S-adenosyl-L-methionine + N,N-dimethylethanolamine phosphate(1-) | intracellular | 2.1.1.103 | BURPS1710b_A0069 or MetaCyc_GBYB_3867_MONOMER | -
sn-Glycero-3-phosphoethanolamine glycerophosphohydrolase | H2O + sn-glycero-3-phosphoethanolamine zwitterion <-> H(+) + ethanolamine + sn-glycerol 3-phosphate(2-) | intracellular | 3.1.4.2, 3.1.4.46 | BURPS1710b_3194 or BURPS1710b_3593 or BURPS1710b_3721 | -
ethanolamine ammonia-lyase (acetaldehyde-forming) | NH4(+) + acetaldehyde <-> ethanolamine | intracellular | 4.3.1.7 | BURPS1710b_0140 or BURPS1710b_0141 or MetaCyc_GBYB_140_MONOMER or MetaCyc_GBYB_141_MONOMER | -
L-1-phosphatidylethanolamine:L-serine phosphatidyltransferase | ethanolamine + 3-sn-phosphatidyl-L-serine <-> sn-glycero-3-phosphoethanolamine zwitterion + L-serine | intracellular | 2.7.8.29 | BURPS1710b_1422 or BURPS1710b_A1394 | -
Phsophatidyl-L-serine carboxy-lyase | H(+) + 3-sn-phosphatidyl-L-serine <-> CO(2) + sn-glycero-3-phosphoethanolamine zwitterion | intracellular | 4.1.1.65 | BURPS1710b_1422 or BURPS1710b_A1394 or MetaCyc_GBYB_5192_MONOMER or MetaCyc_GBYB_1422_MONOMER | -
Phosphatidylethanolamine 2-acylhydrolase | H2O + sn-glycero-3-phosphoethanolamine zwitterion <-> H(+) + fatty acid anion + 1-acyl-sn-glycero-3-phosphoethanolamine | intracellular | 3.1.1.4 | MetaCyc_GBYB_4513_MONOMER | -
sn-Glycerol-3-phosphate:NAD+ 2-oxidoreductase | H(+) + NADH(2-) + glycerone phosphate <-> sn-glycerol 3-phosphate(2-) + NAD(+) | intracellular | 1.1.1.261, 1.1.1.8, 1.1.1.94 | BURPS1710b_0666 | -
sn-Glycerol-3-phosphate:NADP+ 2-oxidoreductase | H(+) + NADPH + glycerone phosphate <-> NADP(+) + sn-glycerol 3-phosphate(2-) | intracellular | 1.1.1.261, 1.1.1.94 | BURPS1710b_0666 or MetaCyc_GBYB_666_MONOMER | -
sn-Glycerol-3-phosphate:(acceptor) 2-oxidoreductase | H(+) + sn-glycerol 3-phosphate(2-) + FAD <-> H(+) + FADH2 + glycerone phosphate | intracellular | 1.1.5.3, 1.1.99.5 | BURPS1710b_0907 | -
Phosphatidylglycerophosphate phosphohydrolase | H2O + 3-(3-sn-phosphatidyl)-sn-glycerol 1-phosphate <-> sn-glycerol 3-phosphate(2-) + phosphate | intracellular | 3.1.3.27 | BURPS1710b_3476 or MetaCyc_GBYB_3476_MONOMER | -
sn-Glycero-3-phosphocholine glycerophosphohydrolase | H2O + L-alpha-glycerophosphocholine <-> H(+) + sn-glycerol 3-phosphate(2-) + choline | intracellular | 3.1.4.2, 3.1.4.46 | BURPS1710b_3194 or BURPS1710b_3593 or BURPS1710b_3721 | -
CDP-diacylglycerol:sn-glycerol-3-phosphate 3-phosphatidyltransferase | H(+) + CMP + 3-(3-sn-phosphatidyl)-sn-glycerol 1-phosphate <-> a CDP-diacylglycerol + sn-glycerol 3-phosphate(2-) | intracellular | 2.7.8.5 | BURPS1710b_2883 or MetaCyc_GBYB_1589_MONOMER or MetaCyc_GBYB_2883_MONOMER | -
CDP-diacylglycerol:phosphatidylglycerol 3-phosphatidyltransferase | H(+) + CMP + a cardiolipin <-> a CDP-diacylglycerol + sn-glycerol 3-phosphate(2-) | intracellular | 2.7.8.-, 2.7.8.5 | BURPS1710b_0854 or BURPS1710b_2598 or MetaCyc_GBYB_854_MONOMER or MetaCyc_GBYB_2598_MONOMER | -
R07390 | alditol + a cardiolipin <-> 2 sn-glycerol 3-phosphate(2-) | intracellular | 2.7.8.- | BURPS1710b_0854 or BURPS1710b_2598 or MetaCyc_GBYB_854_MONOMER or MetaCyc_GBYB_2598_MONOMER | -